One subsystem of AGORA 1.03 Bacteroides sp. 3_1_19, a genome-scale metabolic model of Bacteroides sp. 3_1_19: 110 reactions and 110 genes.

reaction | equation | compartment | EC | gene rule | PMID
Demand for ATP, Cytosolic | ATP + H2O -> ADP + H+ + phosphate | cytosol | - | - | -
exchange reaction for Pyridoxamine | Pyridoxamine <-> | extracellular space | - | 469592.4.peg.1230 | -
exchange reaction for Pyridoxal | Pyridoxal <-> | extracellular space | - | 469592.4.peg.1230 | -
exchange reaction for Pyridoxine | Pyridoxine <-> | extracellular space | - | 469592.4.peg.1230 | -
DNA replication | -> DNA replication | cytosol | - | (469592.4.peg.1028 and 469592.4.peg.3841) or 469592.4.peg.1058 or 469592.4.peg.106 or 469592.4.peg.1501 or 469592.4.peg.1565 or 469592.4.peg.1601 or (469592.4.peg.1704 and 469592.4.peg.358) or 469592.4.peg.1709 or 469592.4.peg.1861 or 469592.4.peg.1885 or 469592.4.peg.2053 or 469592.4.peg.215 or 469592.4.peg.2203 or 469592.4.peg.2311 or 469592.4.peg.2455 or 469592.4.peg.2649 or 469592.4.peg.2911 or 469592.4.peg.3246 or (469592.4.peg.4152 and 469592.4.peg.4249) or 469592.4.peg.4233 or 469592.4.peg.4269 or 469592.4.peg.4299 or 469592.4.peg.435 or 469592.4.peg.487 | -
Protein biosynthesis | -> Protein biosynthesis | cytosol | - | 469592.4.peg.1162 and 469592.4.peg.1241 and 469592.4.peg.1468 and 469592.4.peg.1470 and 469592.4.peg.1471 and 469592.4.peg.1498 and 469592.4.peg.1499 and 469592.4.peg.1640 and 469592.4.peg.1760 and 469592.4.peg.1905 and 469592.4.peg.1963 and 469592.4.peg.1964 and 469592.4.peg.1966 and 469592.4.peg.1967 and 469592.4.peg.1968 and 469592.4.peg.1969 and 469592.4.peg.1970 and 469592.4.peg.1971 and 469592.4.peg.1972 and 469592.4.peg.1973 and 469592.4.peg.1974 and 469592.4.peg.1975 and 469592.4.peg.1976 and 469592.4.peg.1977 and 469592.4.peg.1978 and 469592.4.peg.1979 and 469592.4.peg.1980 and 469592.4.peg.1981 and 469592.4.peg.1982 and 469592.4.peg.1983 and 469592.4.peg.1984 and 469592.4.peg.1985 and 469592.4.peg.1986 and 469592.4.peg.1990 and 469592.4.peg.1991 and 469592.4.peg.1992 and 469592.4.peg.1993 and 469592.4.peg.1995 and 469592.4.peg.2010 and 469592.4.peg.2063 and 469592.4.peg.2074 and 469592.4.peg.2081 and 469592.4.peg.2082 and 469592.4.peg.2083 and 469592.4.peg.2359 and 469592.4.peg.2792 and 469592.4.peg.2795 and 469592.4.peg.2950 and 469592.4.peg.3125 and 469592.4.peg.323 and 469592.4.peg.3304 and 469592.4.peg.3432 and 469592.4.peg.3589 and 469592.4.peg.3590 and 469592.4.peg.361 and 469592.4.peg.362 and 469592.4.peg.363 and 469592.4.peg.3719 and 469592.4.peg.3817 and 469592.4.peg.3836 and 469592.4.peg.3837 and 469592.4.peg.3838 and 469592.4.peg.3984 and 469592.4.peg.4032 and 469592.4.peg.4055 and 469592.4.peg.436 and 469592.4.peg.489 and 469592.4.peg.623 and 469592.4.peg.677 and 469592.4.peg.687 and 469592.4.peg.864 and 469592.4.peg.916 | -
RNA transcription | -> RNA transcription | cytosol | - | 469592.4.peg.1994 and 469592.4.peg.2084 and 469592.4.peg.2085 and 469592.4.peg.2232 and 469592.4.peg.2949 and 469592.4.peg.3641 and 469592.4.peg.3993 and 469592.4.peg.418 and 469592.4.peg.548 and 469592.4.peg.913 | -
Boundary reactions, cytosol, leaves the system: 4-Hydroxy-benzyl alcohol; S-Adenosyl-4-methylthio-2-oxobutanoate; Biotin; 5-Deoxyadenosine; Protoheme.
Boundary reactions, extracellular space, both ways: 2-Hydroxyphenylacetate; 4-hydroxybenzoate; chenodeoxycholate; acetate; N-acetyl-D-mannosamine; Adenosine; Adenosylcobalamin; L-arabinose; Arabinotriose; L-argininium(1+); Arsenobetaine; L-asparagine; Biotin; calcium(2+); Cob(I)alamin; Cob(II)alamin; Cadmium; Cholate; N,N-diacetylchitobiose; Chloride; carbon dioxide; Co2+; chromate; crotonobetaine; Cu2+; Cytidine; 2-deoxyadenosine; Deoxycytidine; laurate; Dextrin; glycochenodeoxycholate; Deoxyguanosine; Deoxyinosine; Deoxyuridine; Fe2+; Fe3+; Formate; Fumarate; D-Galactose; gamma-butyrobetaine; glycolaldehyde; glycocholate; D-gluconate; Glycine; glycine betaine; Glycerol; proton; Hydrogen; Water; Hexadecanoate (n-C16:0); Hg2+; Inosine; Isobutyrate, 2-Methylpropanoate; Isocaproate; Isovalerate, 3-Methylbutanoate; potassium; (R)-lactate; L-leucine; L-lysinium(1+); mannotriose (beta-1,4); L-methionine; magnesium; Mn2+; Sodium; Nicotinate; Ammonium; Nitrite; Nitrate; O2; octadecanoate (n-C18:0); Lead; Protoheme; hydrogenphosphate; propionate; Diphosphate; L-proline; Putrescine; L-Rhamnose; L-serine; sulfate; Spermidine; Stachyose; Succinate; Taurine; taurocholate; taurochenodeoxycholate; L-threonine; Thymidine; tetradecanoate (n-C14:0); Urea; Uridine; L-valine; Xanthine; aldehydo-D-xylose; Zinc.
Boundary reactions, cytosol, both ways: Produced biomass; 5,6-Dimethylbenzimidazole; Sulfur.

Subsystem: Exchange/demand reaction